EMBL GEMs Dialister pneumosintes F0677: genome-scale metabolic model of Dialister pneumosintes F0677
Built automatically with CarveMe from the RefSeq genome (Machado et al. 2018, PMID 30192979).

The model has 982 reactions, 780 metabolites and 296 genes. Metabolites by compartment: cytosol 564, periplasm 108, extracellular space 108.
The model file names no subsystems; reactions are grouped by the subsystem or pathway that their identifiers have in BiGG, VMH, KEGG or MetaCyc, so a group may be only a fragment of its pathway.

Subsystems (reactions, genes):
- Exchange and demand reactions: 107, 0
- Glycerophospholipid metabolism: 106, 9
- Cell Envelope Biosynthesis: 85, 25
- Nucleotide Salvage Pathway: 78, 28
- Transport, Inner Membrane: 70, 17
- Cofactor and Prosthetic Group Biosynthesis: 70, 44
- Transport: 52, 32
- Lipopolysaccharide Biosynthesis / Recycling: 52, 18
- Alternate Carbon Metabolism: 30, 14
- Transport, extracellular: 30, 18
- Membrane Lipid Metabolism: 27, 5
- Transport, Outer Membrane Porin: 21, 0
- Purine and Pyrimidine Biosynthesis: 21, 18
- Glycolysis / Gluconeogenesis: 16, 16
- Arginine and proline metabolism: 14, 13
- Methionine Metabolism: 13, 4
- Tyrosine, Tryptophan, and Phenylalanine Metabolism: 12, 15
- Folate Metabolism: 11, 5
- Inorganic Ion Transport and Metabolism: 9, 4
- Reactions with no subsystem: 8, 6
- Transport, Outer Membrane: 7, 3
- Threonine and Lysine Metabolism: 7, 4
- Pentose phosphate pathway: 7, 7
- Tyrosine metabolism: 6, 1
- Amino acids and related molecules: 6, 1
- Cysteine Metabolism: 6, 3
- Alanine and Aspartate Metabolism: 6, 7
- 4 hydroxyphenylacetate catabolism: 5, 1
- Glycine and Serine Metabolism: 5, 4
- Vitamins and Cofactor Biosynthesis: 5, 3
- PHAs Metabolism: 4, 0
- Fatty Acid Metabolism: 4, 0
- Fatty Acid Degradation: 3, 2
- Riboflavin metabolism: 3, 3
- Murein Recycling: 3, 4
- Purine metabolism: 3, 1
- Fatty acid activation: 3, 1
- Murein Biosynthesis: 3, 4
- Anaplerotic Reactions: 3, 5
- Lipids: 2, 1
- Nucleotides and nucleic acids: 2, 1
- Nucleotide Metabolism: 2, 2
- Methylglyoxal Metabolism: 2, 2
- Pyruvate metabolism: 2, 0
- Aromatic Compound degradation: 2, 0
- Starch and sucrose metabolism: 2, 0
- Pyrimidine metabolism: 2, 1
- Lysine metabolism: 2, 1
- Polyprenyl Metabolism: 2, 1
- Citric Acid Cycle: 2, 1
- Glycine, serine, alanine, and threonine metabolism: 2, 1
- Valine, leucine, and isoleucine metabolism: 2, 1
- Histidine metabolism: 2, 1
- Biomass and maintenance functions: 2, 3
- Oxidative Phosphorylation: 2, 2
- Sulfur metabolism: 2, 0
- Respiration: 2, 2
- 2PG transport: 1, 0
- Aminosugars metabolism: 1, 0
- Nucleotides: 1, 1
- IMP Biosynthesis: 1, 1
- Carbohydrates and related molecules: 1, 1
- Cellulose Metabolism: 1, 0
- Folate biosynthesis: 1, 2
- Galactose metabolism: 1, 1
- Glutamate metabolism: 1, 1
- Glutathione metabolism: 1, 1
- Butanoate metabolism: 1, 0
- Amino Acid Metabolism: 1, 1
- 1 2 Propanediol Catabolism: 1, 0
- Energy Metabolism: 1, 0
- NAD Metabolism: 1, 1
- Nicotinate and nicotinamide metabolism: 1, 1
- Nitrite metabolism: 1, 1
- Nitrogen metabolism: 1, 0
- TCA cycle: 1, 1
- Vitamin B6 metabolism: 1, 1
- Pentose and glucuronate interconversions: 1, 0
- Oxidoreduction of electron transfer metabolites: 1, 0
- Thiamine metabolism: 1, 0
- Tryptophan metabolism: 1, 1
- Aminosugar metabolism: 1, 1

Biomass reaction Biomass reaction: 0.000215957 10-Formyltetrahydrofolate + 0.497466 L-Alanine + 0.000215957 S-Adenosyl-L-methionine + 0.286451 L-Arginine + 0.233442 L-Asparagine + 0.233442 L-Aspartate + 52.4155 ATP + 0.00504062 Calcium + 0.00504062 Chloride + 0.000557809 Coenzyme A + 9.68419e-05 Co2+ + 0.129292 CTP + 0.000686609 Cu2+ + 0.0886878 L-Cysteine + 0.0253397 DATP + 0.0261638 DCTP + 0.0261638 DGTP + 0.0253397 DTTP + 0.000215957 Flavin adenine dinucleotide oxidized + 0.00650293 Fe2+ + 0.00756142 Fe3+ + 0.254849 L-Glutamine + 0.254849 L-Glutamate + 0.59329 Glycine + 0.208303 GTP + 47.0666 H2O + 0.0917461 L-Histidine + 0.281354 L-Isoleucine + 0.189029 Potassium + 0.436303 L-Leucine + 0.332324 L-Lysine + 0.148832 L-Methionine + 0.00840103 Magnesium + 0.000215957 5,10-Methylenetetrahydrofolate + 0.000669178 Mn2+ + 9.68419e-05 Menaquinol 8 + 0.00177318 Nicotinamide adenine dinucleotide + 0.000432883 Nicotinamide adenine dinucleotide phosphate + 0.179414 L-Phenylalanine + 0.214074 L-Proline + 0.000215957 Pyridoxal 5'-phosphate + 0.000215957 Riboflavin + 0.208977 L-Serine + 0.004201 Sulfate + 0.000215957 5,6,7,8-Tetrahydrofolate + 0.000215957 Thiamine diphosphate + 0.245675 L-Threonine + 0.0550478 L-Tryptophan + 0.133541 L-Tyrosine + 0.0968419 Undecaprenyl-diphospho-N-acetylmuramoyl-(N-acetylglucosamine)-L-ala-D-glu-meso-2,6-diaminopimeloyl-D-ala-D-ala + 0.139553 UTP + 0.409798 L-Valine + 0.000330231 Zinc => 52.2462 ADP + 52.2462 H+ + 52.242 Phosphate + 0.749462 Diphosphate